4B03 (sirno/niche_expansion_data): Transport, Inner Membrane (part 2 of 2)
Organism: an organism or community that the file does not name
170 reactions and 77 genes.
The model file names no subsystems; reactions are grouped by the subsystem or pathway that their identifiers have in BiGG, VMH, KEGG or MetaCyc, so a group may be only a fragment of its pathway.

97. Phosphatidate transport via ABC system (n-C14:0, periplasm) (PA140abcpp)
   ATP [cytosol] + H2O [cytosol] + 1,2-ditetradecanoyl-sn-glycerol 3-phosphate [cytosol] => ADP [cytosol] + H+ [cytosol] + Phosphate [cytosol] + 1,2-ditetradecanoyl-sn-glycerol 3-phosphate [periplasm]
   Genes: SEED_fig_6666666_336698_peg_1348 or SEED_fig_6666666_336698_peg_2188

98. Phosphatidate transport via ABC system (n-C14:1, periplasm) (PA141abcpp)
   ATP [cytosol] + H2O [cytosol] + 1,2-ditetradec-7-enoyl-sn-glycerol 3-phosphate [cytosol] => ADP [cytosol] + H+ [cytosol] + Phosphate [cytosol] + 1,2-ditetradec-7-enoyl-sn-glycerol 3-phosphate [periplasm]
   Genes: SEED_fig_6666666_336698_peg_1348 or SEED_fig_6666666_336698_peg_2188

99. Phosphatidate transport via ABC system (n-C16:0, periplasm) (PA160abcpp)
   ATP [cytosol] + H2O [cytosol] + 1,2-dihexadecanoyl-sn-glycerol 3-phosphate [cytosol] => ADP [cytosol] + H+ [cytosol] + Phosphate [cytosol] + 1,2-dihexadecanoyl-sn-glycerol 3-phosphate [periplasm]
   Genes: SEED_fig_6666666_336698_peg_1348 or SEED_fig_6666666_336698_peg_2188

100. Phosphatidate transport via ABC system (n-C16:1, periplasm) (PA161abcpp)
   ATP [cytosol] + H2O [cytosol] + 1,2-dihexadec-9-enoyl-sn-glycerol 3-phosphate [cytosol] => ADP [cytosol] + H+ [cytosol] + Phosphate [cytosol] + 1,2-dihexadec-9-enoyl-sn-glycerol 3-phosphate [periplasm]
   Genes: SEED_fig_6666666_336698_peg_1348 or SEED_fig_6666666_336698_peg_2188

101. Phosphatidate transport via ABC system (n-C18:0, periplasm) (PA180abcpp)
   ATP [cytosol] + H2O [cytosol] + 1,2-dioctadecanoyl-sn-glycerol 3-phosphate [cytosol] => ADP [cytosol] + H+ [cytosol] + Phosphate [cytosol] + 1,2-dioctadecanoyl-sn-glycerol 3-phosphate [periplasm]
   Genes: SEED_fig_6666666_336698_peg_1348 or SEED_fig_6666666_336698_peg_2188

102. Phosphatidate transport via ABC system (n-C18:1, periplasm) (PA181abcpp)
   ATP [cytosol] + H2O [cytosol] + 1,2-dioctadec-11-enoyl-sn-glycerol 3-phosphate [cytosol] => ADP [cytosol] + H+ [cytosol] + Phosphate [cytosol] + 1,2-dioctadec-11-enoyl-sn-glycerol 3-phosphate [periplasm]
   Genes: SEED_fig_6666666_336698_peg_1348 or SEED_fig_6666666_336698_peg_2188

103. Phenylacetic acid transport via sodium symport MSF (PACt3)
   Sodium [periplasm] + Phenylacetic acid [periplasm] <=> Sodium [cytosol] + Phenylacetic acid [cytosol]

104. Phosphatidylethanolamine transport via ABC system (n-C12:0, periplasm) (PE120abcpp)
   ATP [cytosol] + H2O [cytosol] + Phosphatidylethanolamine (didodecanoyl, n-C12:0) [cytosol] => ADP [cytosol] + H+ [cytosol] + Phosphate [cytosol] + Phosphatidylethanolamine (didodecanoyl, n-C12:0) [periplasm]
   Genes: SEED_fig_6666666_336698_peg_114 or SEED_fig_6666666_336698_peg_1348 or SEED_fig_6666666_336698_peg_2188

105. Phosphatidylethanolamine transport via ABC system (n-C14:0, periplasm) (PE140abcpp)
   ATP [cytosol] + H2O [cytosol] + Phosphatidylethanolamine (ditetradecanoyl, n-C14:0) [cytosol] => ADP [cytosol] + H+ [cytosol] + Phosphate [cytosol] + Phosphatidylethanolamine (ditetradecanoyl, n-C14:0) [periplasm]
   Genes: SEED_fig_6666666_336698_peg_1348 or SEED_fig_6666666_336698_peg_2188

106. Phosphatidylethanolamine transport via ABC system (n-C14:1, periplasm) (PE141abcpp)
   ATP [cytosol] + H2O [cytosol] + Phosphatidylethanolamine (ditetradec-7-enoyl, n-C14:1) [cytosol] => ADP [cytosol] + H+ [cytosol] + Phosphate [cytosol] + Phosphatidylethanolamine (ditetradec-7-enoyl, n-C14:1) [periplasm]
   Genes: SEED_fig_6666666_336698_peg_1348 or SEED_fig_6666666_336698_peg_2188

107. Phosphatidylethanolamine transport via ABC system (n-C16:0, periplasm) (PE160abcpp)
   ATP [cytosol] + H2O [cytosol] + Phosphatidylethanolamine (dihexadecanoyl, n-C16:0) [cytosol] => ADP [cytosol] + H+ [cytosol] + Phosphate [cytosol] + Phosphatidylethanolamine (dihexadecanoyl, n-C16:0) [periplasm]
   Genes: SEED_fig_6666666_336698_peg_114 or SEED_fig_6666666_336698_peg_1348 or SEED_fig_6666666_336698_peg_2188

108. Phosphatidylethanolamine transport via ABC system (n-C16:1, periplasm) (PE161abcpp)
   ATP [cytosol] + H2O [cytosol] + Phosphatidylethanolamine (dihexadec-9enoyl, n-C16:1) [cytosol] => ADP [cytosol] + H+ [cytosol] + Phosphate [cytosol] + Phosphatidylethanolamine (dihexadec-9enoyl, n-C16:1) [periplasm]
   Genes: SEED_fig_6666666_336698_peg_114 or SEED_fig_6666666_336698_peg_1348 or SEED_fig_6666666_336698_peg_2188

109. Phosphatidylethanolamine transport via ABC system (n-C18:0, periplasm) (PE180abcpp)
   ATP [cytosol] + H2O [cytosol] + Phosphatidylethanolamine (dioctadecanoyl, n-C18:0) [cytosol] => ADP [cytosol] + H+ [cytosol] + Phosphate [cytosol] + Phosphatidylethanolamine (dioctadecanoyl, n-C18:0) [periplasm]
   Genes: SEED_fig_6666666_336698_peg_114 or SEED_fig_6666666_336698_peg_1348 or SEED_fig_6666666_336698_peg_2188

110. Phosphatidylethanolamine transport via ABC system (n-C18:1, periplasm) (PE181abcpp)
   ATP [cytosol] + H2O [cytosol] + Phosphatidylethanolamine (dioctadec-11-enoyl, n-C18:1) [cytosol] => ADP [cytosol] + H+ [cytosol] + Phosphate [cytosol] + Phosphatidylethanolamine (dioctadec-11-enoyl, n-C18:1) [periplasm]
   Genes: SEED_fig_6666666_336698_peg_114 or SEED_fig_6666666_336698_peg_1348 or SEED_fig_6666666_336698_peg_2188

111. Phosphatidylglycerol transport via ABC system (n-C12:0, periplasm) (PG120abcpp)
   ATP [cytosol] + H2O [cytosol] + Phosphatidylglycerol (didodecanoyl, n-C12:0) [cytosol] => ADP [cytosol] + H+ [cytosol] + Phosphate [cytosol] + Phosphatidylglycerol (didodecanoyl, n-C12:0) [periplasm]
   Genes: SEED_fig_6666666_336698_peg_1348 or SEED_fig_6666666_336698_peg_2188

112. Phosphatidylglycerol transport via ABC system (n-C14:0, periplasm) (PG140abcpp)
   ATP [cytosol] + H2O [cytosol] + Phosphatidylglycerol (ditetradecanoyl, n-C14:0) [cytosol] => ADP [cytosol] + H+ [cytosol] + Phosphate [cytosol] + Phosphatidylglycerol (ditetradecanoyl, n-C14:0) [periplasm]
   Genes: SEED_fig_6666666_336698_peg_1348 or SEED_fig_6666666_336698_peg_2188

113. Phosphatidylglycerol transport via ABC system (n-C14:1, periplasm) (PG141abcpp)
   ATP [cytosol] + H2O [cytosol] + Phosphatidylglycerol (ditetradec-7-enoyl, n-C14:1) [cytosol] => ADP [cytosol] + H+ [cytosol] + Phosphate [cytosol] + Phosphatidylglycerol (ditetradec-7-enoyl, n-C14:1) [periplasm]
   Genes: SEED_fig_6666666_336698_peg_1348 or SEED_fig_6666666_336698_peg_2188

114. Phosphatidylglycerol transport via ABC system (n-C16:0, periplasm) (PG160abcpp)
   ATP [cytosol] + H2O [cytosol] + Phosphatidylglycerol (dihexadecanoyl, n-C16:0) [cytosol] => ADP [cytosol] + H+ [cytosol] + Phosphate [cytosol] + Phosphatidylglycerol (dihexadecanoyl, n-C16:0) [periplasm]
   Genes: SEED_fig_6666666_336698_peg_1348 or SEED_fig_6666666_336698_peg_2188

115. Phosphatidylglycerol transport via ABC system (n-C16:1, periplasm) (PG161abcpp)
   ATP [cytosol] + H2O [cytosol] + Phosphatidylglycerol (dihexadec-9-enoyl, n-C16:1) [cytosol] => ADP [cytosol] + H+ [cytosol] + Phosphate [cytosol] + Phosphatidylglycerol (dihexadec-9-enoyl, n-C16:1) [periplasm]
   Genes: SEED_fig_6666666_336698_peg_1348 or SEED_fig_6666666_336698_peg_2188

116. Phosphatidylglycerol transport via ABC system (n-C18:0, periplasm) (PG180abcpp)
   ATP [cytosol] + H2O [cytosol] + Phosphatidylglycerol (dioctadecanoyl, n-C18:0) [cytosol] => ADP [cytosol] + H+ [cytosol] + Phosphate [cytosol] + Phosphatidylglycerol (dioctadecanoyl, n-C18:0) [periplasm]
   Genes: SEED_fig_6666666_336698_peg_1348 or SEED_fig_6666666_336698_peg_2188

117. Phosphatidylglycerol transport via ABC system (n-C18:1, periplasm) (PG181abcpp)
   ATP [cytosol] + H2O [cytosol] + Phosphatidylglycerol (dioctadec-11-enoyl, n-C18:1) [cytosol] => ADP [cytosol] + H+ [cytosol] + Phosphate [cytosol] + Phosphatidylglycerol (dioctadec-11-enoyl, n-C18:1) [periplasm]
   Genes: SEED_fig_6666666_336698_peg_1348 or SEED_fig_6666666_336698_peg_2188

118. Phosphatidylglycerophosphate transport via ABC system (n-C12:0, periplasm) (PGP120abcpp)
   ATP [cytosol] + H2O [cytosol] + Phosphatidylglycerophosphate (didodecanoyl, n-C12:0) [cytosol] => ADP [cytosol] + H+ [cytosol] + Phosphate [cytosol] + Phosphatidylglycerophosphate (didodecanoyl, n-C12:0) [periplasm]
   Genes: SEED_fig_6666666_336698_peg_114 or SEED_fig_6666666_336698_peg_1348 or SEED_fig_6666666_336698_peg_2188

119. Phosphatidylglycerophosphate transport via ABC system (n-C14:0, periplasm) (PGP140abcpp)
   ATP [cytosol] + H2O [cytosol] + Phosphatidylglycerophosphate (ditetradecanoyl, n-C14:0) [cytosol] => ADP [cytosol] + H+ [cytosol] + Phosphate [cytosol] + Phosphatidylglycerophosphate (ditetradecanoyl, n-C14:0) [periplasm]
   Genes: SEED_fig_6666666_336698_peg_1348 or SEED_fig_6666666_336698_peg_2188

120. Phosphatidylglycerophosphate transport via ABC system (n-C14:1, periplasm) (PGP141abcpp)
   ATP [cytosol] + H2O [cytosol] + Phosphatidylglycerophosphate (ditetradec-7-enoyl, n-C14:1) [cytosol] => ADP [cytosol] + H+ [cytosol] + Phosphate [cytosol] + Phosphatidylglycerophosphate (ditetradec-7-enoyl, n-C14:1) [periplasm]
   Genes: SEED_fig_6666666_336698_peg_1348 or SEED_fig_6666666_336698_peg_2188

121. Phosphatidylglycerophosphate transport via ABC system (n-C16:0, periplasm) (PGP160abcpp)
   ATP [cytosol] + H2O [cytosol] + Phosphatidylglycerophosphate (dihexadecanoyl, n-C16:0) [cytosol] => ADP [cytosol] + H+ [cytosol] + Phosphate [cytosol] + Phosphatidylglycerophosphate (dihexadecanoyl, n-C16:0) [periplasm]
   Genes: SEED_fig_6666666_336698_peg_114 or SEED_fig_6666666_336698_peg_1348 or SEED_fig_6666666_336698_peg_2188

122. Phosphatidylglycerophosphate transport via ABC system (n-C16:1, periplasm) (PGP161abcpp)
   ATP [cytosol] + H2O [cytosol] + Phosphatidylglycerophosphate (dihexadec-9-enoyl, n-C16:1) [cytosol] => ADP [cytosol] + H+ [cytosol] + Phosphate [cytosol] + Phosphatidylglycerophosphate (dihexadec-9-enoyl, n-C16:1) [periplasm]
   Genes: SEED_fig_6666666_336698_peg_114 or SEED_fig_6666666_336698_peg_1348 or SEED_fig_6666666_336698_peg_2188

123. Phosphatidylglycerophosphate transport via ABC system (n-C18:0, periplasm) (PGP180abcpp)
   ATP [cytosol] + H2O [cytosol] + Phosphatidylglycerophosphate (dioctadecanoyl, n-C18:0) [cytosol] => ADP [cytosol] + H+ [cytosol] + Phosphate [cytosol] + Phosphatidylglycerophosphate (dioctadecanoyl, n-C18:0) [periplasm]
   Genes: SEED_fig_6666666_336698_peg_114 or SEED_fig_6666666_336698_peg_1348 or SEED_fig_6666666_336698_peg_2188

124. Phosphatidylglycerophosphate transport via ABC system (n-C18:1, periplasm) (PGP181abcpp)
   ATP [cytosol] + H2O [cytosol] + Phosphatidylglycerophosphate (dioctadec-11-enoyl, n-C18:1) [cytosol] => ADP [cytosol] + H+ [cytosol] + Phosphate [cytosol] + Phosphatidylglycerophosphate (dioctadec-11-enoyl, n-C18:1) [periplasm]
   Genes: SEED_fig_6666666_336698_peg_114 or SEED_fig_6666666_336698_peg_1348 or SEED_fig_6666666_336698_peg_2188

125. Protoheme transport via ABC system (periplasm) (PHEMEabcpp), EC 3.6.3.41
   ATP [cytosol] + H2O [cytosol] + Protoheme [cytosol] => ADP [cytosol] + H+ [cytosol] + Phosphate [cytosol] + Protoheme [periplasm]
   Genes: (SEED_fig_6666666_336698_peg_3995 and SEED_fig_6666666_336698_peg_3996 and SEED_fig_6666666_336698_peg_3997) or (SEED_fig_6666666_336698_peg_784 and SEED_fig_6666666_336698_peg_785 and SEED_fig_6666666_336698_peg_786) or (SEED_fig_6666666_336698_peg_3993 and SEED_fig_6666666_336698_peg_3994 and SEED_fig_6666666_336698_peg_3996 and SEED_fig_6666666_336698_peg_3997) or (SEED_fig_6666666_336698_peg_3993 and SEED_fig_6666666_336698_peg_3995 and SEED_fig_6666666_336698_peg_3996 and SEED_fig_6666666_336698_peg_3997) or (SEED_fig_6666666_336698_peg_3993 and SEED_fig_6666666_336698_peg_3994 and SEED_fig_6666666_336698_peg_3995 and SEED_fig_6666666_336698_peg_3996 and SEED_fig_6666666_336698_peg_3997)

126. H+/Propionate symporter (periplasm) (PPAt2pp)
   H+ [periplasm] + Propionate (n-C3:0) [periplasm] => H+ [cytosol] + Propionate (n-C3:0) [cytosol]
   Genes: SEED_fig_6666666_336698_peg_1159

127. Na+/Propionate symporter (periplasm) (PPAt4pp)
   Sodium [periplasm] + Propionate (n-C3:0) [periplasm] => Sodium [cytosol] + Propionate (n-C3:0) [cytosol]
   Genes: SEED_fig_6666666_336698_peg_1159

128. L-proline transport via ABC system (periplasm) (PROabcpp)
   ATP [cytosol] + H2O [cytosol] + L-Proline [periplasm] => ADP [cytosol] + H+ [cytosol] + Phosphate [cytosol] + L-Proline [cytosol]
   Genes: SEED_fig_6666666_336698_peg_175 or SEED_fig_6666666_336698_peg_2223

129. L-Prolinylglycine (Pro-Gly) transport via ABC system (periplasm) (PROGLYabcpp)
   ATP [cytosol] + H2O [cytosol] + L-Prolinylglycine [periplasm] => ADP [cytosol] + H+ [cytosol] + Phosphate [cytosol] + L-Prolinylglycine [cytosol]
   Genes: (SEED_fig_6666666_336698_peg_1525 and SEED_fig_6666666_336698_peg_1526 and SEED_fig_6666666_336698_peg_1529) or (SEED_fig_6666666_336698_peg_1525 and SEED_fig_6666666_336698_peg_1526 and SEED_fig_6666666_336698_peg_1527 and SEED_fig_6666666_336698_peg_1529)

130. Na+/Proline-L symporter (periplasm) (PROt4pp)
   Sodium [periplasm] + L-Proline [periplasm] => Sodium [cytosol] + L-Proline [cytosol]
   Genes: SEED_fig_6666666_336698_peg_1380

131. Putrescine transport via ABC system (periplasm) (PTRCabcpp), EC 3.6.3.31
   ATP [cytosol] + H2O [cytosol] + Putrescine [periplasm] => ADP [cytosol] + H+ [cytosol] + Phosphate [cytosol] + Putrescine [cytosol]
   Genes: SEED_fig_6666666_336698_peg_1703 or SEED_fig_6666666_336698_peg_175 or SEED_fig_6666666_336698_peg_2677 or SEED_fig_6666666_336698_peg_2909

132. Pyruvate transport via sodium symport (PYRt4pp)
   Sodium [periplasm] + Pyruvate [periplasm] => Sodium [cytosol] + Pyruvate [cytosol]
   Genes: SEED_fig_6666666_336698_peg_1159

133. D-ribose transport via ABC system (periplasm) (RIBabcpp), EC 3.6.3.17
   ATP [cytosol] + H2O [cytosol] + D-Ribose [periplasm] => ADP [cytosol] + H+ [cytosol] + Phosphate [cytosol] + D-Ribose [cytosol]
   Genes: SEED_fig_6666666_336698_peg_175 or SEED_fig_6666666_336698_peg_3083

134. Salmochelin S4 transport via ABC system periplasm (SALCHS4abcpp)
   ATP [cytosol] + H2O [cytosol] + Salmochelin-S4 [cytosol] => ADP [cytosol] + H+ [cytosol] + Phosphate [cytosol] + Salmochelin-S4 [periplasm]

135. L-serine via sodium symport (periplasm) (SERt4pp)
   Sodium [periplasm] + L-Serine [periplasm] => Sodium [cytosol] + L-Serine [cytosol]
   Genes: SEED_fig_6666666_336698_peg_2292

136. Sulfite transport via ABC system (periplasm) (SO3abcpp)
   ATP [cytosol] + H2O [cytosol] + Sulfite [periplasm] => ADP [cytosol] + H+ [cytosol] + Phosphate [cytosol] + Sulfite [cytosol]
   Genes: SEED_fig_6666666_336698_peg_2223

137. Taurine transport via ABC system (periplasm) (TAURabcpp), EC 3.6.3.36
   ATP [cytosol] + H2O [cytosol] + Taurine [periplasm] => ADP [cytosol] + H+ [cytosol] + Phosphate [cytosol] + Taurine [cytosol]

138. Urea transport via facilitate diffusion (periplasm) (UREAtpp)
   Urea [periplasm] <=> Urea [cytosol]
   Genes: SEED_fig_6666666_336698_peg_2037

139. L-valine transport via ABC system (periplasm) (VALabcpp)
   ATP [cytosol] + H2O [cytosol] + L-Valine [periplasm] => ADP [cytosol] + H+ [cytosol] + Phosphate [cytosol] + L-Valine [cytosol]
   Genes: SEED_fig_6666666_336698_peg_2248

140. L-valine reversible transport via proton symport (periplasm) (VALt2rpp)
   H+ [periplasm] + L-Valine [periplasm] <=> H+ [cytosol] + L-Valine [cytosol]
   Genes: SEED_fig_6666666_336698_peg_1027

141. Vanillateproton symport transport (VANKpp)
   H+ [periplasm] + Vanillate [periplasm] <=> H+ [cytosol] + Vanillate [cytosol]

142. Xanthine transport in via proton symport (periplasm) (XANt2pp)
   H+ [periplasm] + Xanthine [periplasm] => H+ [cytosol] + Xanthine [cytosol]
   Genes: SEED_fig_6666666_336698_peg_3481

143. Xanthine reversible transport (periplasm) (XANtpp)
   Xanthine [periplasm] <=> Xanthine [cytosol]

144. Zinc transport out via antiport (periplasm) (ZN2t4pp)
   Zinc [cytosol] + H+ [periplasm] + Potassium [periplasm] => H+ [cytosol] + Potassium [cytosol] + Zinc [periplasm]
   Genes: (SEED_fig_6666666_336698_peg_1051 and SEED_fig_6666666_336698_peg_1406) or (SEED_fig_6666666_336698_peg_2952 and SEED_fig_6666666_336698_peg_543)

145. L-arabinose transport via proton symport (periplasm) (ARBt2rpp)
   L-Arabinose [periplasm] + H+ [periplasm] <=> L-Arabinose [cytosol] + H+ [cytosol]

146. L-arabinose transport via proton antiport (periplasm) (ARBt3ipp)
   L-Arabinose [cytosol] + H+ [periplasm] => H+ [cytosol] + L-Arabinose [periplasm]
   Genes: SEED_fig_6666666_336698_peg_1085

147. Arginine/agmatine antiport (periplasm) (ARGAGMt7pp)
   Agmatine [cytosol] + L-Arginine [periplasm] <=> L-Arginine [cytosol] + Agmatine [periplasm]
   Genes: SEED_fig_6666666_336698_peg_3303

148. L-arginine transport out via proton antiport (cytoplasm to periplasm) (ARGt3pp)
   L-Arginine [cytosol] + H+ [periplasm] => H+ [cytosol] + L-Arginine [periplasm]
   Genes: SEED_fig_6666666_336698_peg_1655

149. Arsenate reversible transport via symport (periplasm) (ASO4rt2rpp)
   H+ [periplasm] + Arsenate [periplasm] <=> Arsenate [cytosol] + H+ [cytosol]

150. Arsenate transporter via sodium antiport (periplasm) (ASO4t4pp)
   Arsenate [cytosol] + Sodium [periplasm] => Sodium [cytosol] + Arsenate [periplasm]
   Genes: SEED_fig_6666666_336698_peg_1006

151. L-cysteine export via ABC system (cytoplasm to periplasm) (CYSabc2pp), EC 3.6.3.21
   ATP [cytosol] + L-Cysteine [cytosol] + H2O [cytosol] => ADP [cytosol] + H+ [cytosol] + Phosphate [cytosol] + L-Cysteine [periplasm]
   Genes: SEED_fig_6666666_336698_peg_2649 or (SEED_fig_6666666_336698_peg_1800 and SEED_fig_6666666_336698_peg_2649) or (SEED_fig_6666666_336698_peg_2649 and SEED_fig_6666666_336698_peg_2650)

152. L-cysteine uptake via ABC system (periplasm) (CYSabcpp), EC 3.6.3.21
   ATP [cytosol] + H2O [cytosol] + L-Cysteine [periplasm] => ADP [cytosol] + L-Cysteine [cytosol] + H+ [cytosol] + Phosphate [cytosol]

153. L-cysteine export via facilitated transport (CYStpp)
   L-Cysteine [cytosol] => L-Cysteine [periplasm]
   Genes: SEED_fig_6666666_336698_peg_1082 or SEED_fig_6666666_336698_peg_3911 or SEED_fig_6666666_336698_peg_734

154. D-arabinose transport via ABC system (periplasm) (DARBabcpp)
   ATP [cytosol] + H2O [cytosol] + D Arabinose [periplasm] => ADP [cytosol] + H+ [cytosol] + Phosphate [cytosol] + D Arabinose [cytosol]
   Genes: SEED_fig_6666666_336698_peg_856

155. D-arabinose transport via proton antiport (periplasm) (DARBt3ipp)
   H+ [periplasm] + D Arabinose [cytosol] => H+ [cytosol] + D Arabinose [periplasm]
   Genes: SEED_fig_6666666_336698_peg_1085 or SEED_fig_6666666_336698_peg_1276

156. D-arabinose transport via proton symport (periplasm) (DARBt2rpp)
   H+ [periplasm] + D Arabinose [periplasm] => H+ [cytosol] + D Arabinose [cytosol]
   Genes: SEED_fig_6666666_336698_peg_1990

157. Iron (II) transport via ABC system (GTP) (periplasm) (FE2Gabcpp)
   GTP [cytosol] + H2O [cytosol] + Fe2+ [periplasm] => Fe2+ [cytosol] + GDP [cytosol] + H+ [cytosol] + Phosphate [cytosol]
   Genes: SEED_fig_6666666_336698_peg_461

158. Iron(II) transport out via antiport (periplasm) (FE2t4pp)
   Fe2+ [cytosol] + H+ [periplasm] + Potassium [periplasm] => H+ [cytosol] + Potassium [cytosol] + Fe2+ [periplasm]
   Genes: (SEED_fig_6666666_336698_peg_1051 and SEED_fig_6666666_336698_peg_1406) or (SEED_fig_6666666_336698_peg_2952 and SEED_fig_6666666_336698_peg_543)

159. Glutathione export via ABC system (cytoplasm to periplasm) (GTHRDabc2pp)
   ATP [cytosol] + Reduced glutathione [cytosol] + H2O [cytosol] => ADP [cytosol] + H+ [cytosol] + Phosphate [cytosol] + Reduced glutathione [periplasm]
   Genes: SEED_fig_6666666_336698_peg_2649 or (SEED_fig_6666666_336698_peg_1800 and SEED_fig_6666666_336698_peg_2649) or (SEED_fig_6666666_336698_peg_2649 and SEED_fig_6666666_336698_peg_2650)

160. Reduced glutathione via ABC system (periplasm) (GTHRDabcpp)
   ATP [cytosol] + H2O [cytosol] + Reduced glutathione [periplasm] => ADP [cytosol] + Reduced glutathione [cytosol] + H+ [cytosol] + Phosphate [cytosol]
   Genes: SEED_fig_6666666_336698_peg_684 and SEED_fig_6666666_336698_peg_686

161. Indole transport via proton symport, irreversible (periplasm) (INDOLEt2pp)
   H+ [cytosol] + Indole [cytosol] => H+ [periplasm] + Indole [periplasm]
   Genes: SEED_fig_6666666_336698_peg_1651 or (SEED_fig_6666666_336698_peg_1462 and SEED_fig_6666666_336698_peg_1651) or (SEED_fig_6666666_336698_peg_1650 and SEED_fig_6666666_336698_peg_1651) or (SEED_fig_6666666_336698_peg_1462 and SEED_fig_6666666_336698_peg_1650 and SEED_fig_6666666_336698_peg_1651)

162. Indole transport via proton symport, reversible (periplasm) (INDOLEt2rpp)
   H+ [periplasm] + Indole [periplasm] <=> H+ [cytosol] + Indole [cytosol]

163. Lactose transport via proton aniport (periplasm) (LCTSt3ipp)
   Lactose [cytosol] + H+ [periplasm] => H+ [cytosol] + Lactose [periplasm]
   Genes: SEED_fig_6666666_336698_peg_1085 or SEED_fig_6666666_336698_peg_706

164. Lactose transport via proton symport (periplasm) (LCTStpp)
   H+ [periplasm] + Lactose [periplasm] <=> H+ [cytosol] + Lactose [cytosol]
   Genes: SEED_fig_6666666_336698_peg_1732

165. Melibiose transport in via symport (periplasm) (MELIBt2pp)
   H+ [periplasm] + Melibiose [periplasm] => H+ [cytosol] + Melibiose [cytosol]

166. Melibiose transport in via antiport (periplasm) (MELIBt3ipp)
   Melibiose [cytosol] + H+ [periplasm] => H+ [cytosol] + Melibiose [periplasm]
   Genes: SEED_fig_6666666_336698_peg_1085

167. Spermidine transport via ABC system (periplasm) (SPMDabcpp), EC 3.6.3.31
   ATP [cytosol] + H2O [cytosol] + Spermidine [periplasm] => ADP [cytosol] + H+ [cytosol] + Phosphate [cytosol] + Spermidine [cytosol]
   Genes: SEED_fig_6666666_336698_peg_175 or SEED_fig_6666666_336698_peg_2677 or SEED_fig_6666666_336698_peg_2909

168. Spermidine transport out via proton antiport (periplasm) (SPMDt3pp)
   Spermidine [cytosol] + H+ [periplasm] => H+ [cytosol] + Spermidine [periplasm]
   Genes: SEED_fig_6666666_336698_peg_978 or (SEED_fig_6666666_336698_peg_1654 and SEED_fig_6666666_336698_peg_978)

169. L-threonine efflux transport via proton antiport (periplasm) (THRt2pp)
   L-Threonine [cytosol] + H+ [periplasm] => H+ [cytosol] + L-Threonine [periplasm]
   Genes: SEED_fig_6666666_336698_peg_3882 or SEED_fig_6666666_336698_peg_741

170. L-threonine  via sodium symport (periplasm) (THRt4pp)
   Sodium [periplasm] + L-Threonine [periplasm] => Sodium [cytosol] + L-Threonine [cytosol]
   Genes: SEED_fig_6666666_336698_peg_2292